Fatty acid biosynthesis in Prevotella amnii CRIS 21A-A
Subsystem of 679191.3 (emmamglass/ProbioticsAndWomensHealth), a genome-scale metabolic model of Prevotella amnii CRIS 21A-A. It holds 38 reactions and 20 genes.
The model file names no subsystems; reactions are grouped by the subsystem or pathway that their identifiers have in BiGG, VMH, KEGG or MetaCyc, so a group may be only a fragment of its pathway.
Gene identifiers with a prefix, such as bdh:GV66_11465, appear to be sequence matches in KEGG and can belong to other species.

reaction | equation | compartment | EC | gene rule | PMID
(3R)-3-Hydroxypalmitoyl-[acyl-carrier-protein]:NADP+ oxidoreductase | NADP + 2 H+ + R-3-hydroxypalmitoyl-acyl-carrierprotein- <-> NADPH + 3-oxohexadecanoyl-acp | cytosol | 1.1.1.100, 2.3.1.85, 2.3.1.86 | bdh:GV66_11465 or anp:FK178_04620 or poc:NCTC13071_02106 or vpn:A21D_00579 or pje:CRM71_11890 | -
3-oxoacyl-[acyl-carrier-protein] synthase | Myristoyl-ACP + Malonyl-acyl-carrierprotein- <-> CO2 + 3-oxohexadecanoyl-acp + ACP | cytosol | 2.3.1.179, 2.3.1.180, 2.3.1.41 | pje:CRM71_11840 or poc:NCTC13071_01070 or aok:A3BBH6_12050 or pfus:ADJ77_06470 or pje:CRM71_11830 | -
3-oxo-hexanoyl-[acyl-carrier protein] synthase | Butyryl-ACP + Malonyl-acyl-carrierprotein- <-> CO2 + 3-Oxohexanoyl-[acp] + ACP | cytosol | 2.3.1.179, 2.3.1.180, 2.3.1.41 | pje:CRM71_11840 or poc:NCTC13071_01070 or aok:A3BBH6_12050 or pfus:ADJ77_06470 or pje:CRM71_11830 | -
3-Hydroxyhexanoyl-[Acyl-Carrier Protein] Reductase | D-3-Hydroxyhexanoyl-[acp] + NADP <-> 3-Oxohexanoyl-[acp] + NADPH | cytosol | 1.1.1.100, 2.3.1.85, 2.3.1.86 | bdh:GV66_11465 or anp:FK178_04620 or poc:NCTC13071_02106 or vpn:A21D_00579 or pje:CRM71_11890 | -
3-oxo-decanoyl-[acyl-carrier protein] synthase | Octanoyl-ACP + Malonyl-acyl-carrierprotein- <-> CO2 + 3-oxodecanoyl-acp + ACP | cytosol | 2.3.1.179, 2.3.1.180, 2.3.1.41 | pje:CRM71_11840 or poc:NCTC13071_01070 or aok:A3BBH6_12050 or pfus:ADJ77_06470 or pje:CRM71_11830 | -
(3R)-3-Hydroxydecanoyl-[acyl-carrier-protein]:NADP+ oxidoreductase | (R)-3-Hydroxydecanoyl-[acyl-carrier protein] + NADP <-> 3-oxodecanoyl-acp + NADPH + H+ | cytosol | 1.1.1.100, 2.3.1.85, 2.3.1.86 | bdh:GV66_11465 or anp:FK178_04620 or poc:NCTC13071_02106 or vpn:A21D_00579 or pje:CRM71_11890 | -
Beta-Ketoacyl-Acp Synthetase | Dodecanoyl-ACP + Malonyl-acyl-carrierprotein- <-> CO2 + 3-oxotetradecanoyl-acp + ACP | cytosol | 2.3.1.179, 2.3.1.180, 2.3.1.41 | pje:CRM71_11840 or poc:NCTC13071_01070 or aok:A3BBH6_12050 or pfus:ADJ77_06470 or pje:CRM71_11830 | -
3-Oxo-Meristoyl-[Acyl-Carrier Protein] Reductase | HMA + NADP <-> 3-oxotetradecanoyl-acp + NADPH | cytosol | 1.1.1.100, 2.3.1.85, 2.3.1.86 | bdh:GV66_11465 or anp:FK178_04620 or poc:NCTC13071_02106 or vpn:A21D_00579 or pje:CRM71_11890 | -
3-oxo-octanoyl-[acyl-carrier protein] synthase | Hexanoyl-ACP + H+ + Malonyl-acyl-carrierprotein- <-> CO2 + 3-oxooctanoyl-acp + ACP | cytosol | 2.3.1.179, 2.3.1.180, 2.3.1.41 | pje:CRM71_11840 or poc:NCTC13071_01070 or aok:A3BBH6_12050 or pfus:ADJ77_06470 or pje:CRM71_11830 | -
(3R)-3-Hydroxyoctanoyl-[acyl-carrier-protein]:NADP+ oxidoreductase | (R)-3-Hydroxyoctanoyl-[acyl-carrier protein] + NADP <-> 3-oxooctanoyl-acp + NADPH + H+ | cytosol | 1.1.1.100, 2.3.1.85, 2.3.1.86 | bdh:GV66_11465 or anp:FK178_04620 or poc:NCTC13071_02106 or vpn:A21D_00579 or pje:CRM71_11890 | -
Acetoacetyl-[Acyl-Carrier Protein] Synthase | Acetyl-ACP + Malonyl-acyl-carrierprotein- <-> CO2 + Acetoacetyl-ACP + ACP | cytosol | 2.3.1.179, 2.3.1.180, 2.3.1.41 | pje:CRM71_11840 or poc:NCTC13071_01070 or aok:A3BBH6_12050 or pfus:ADJ77_06470 or pje:CRM71_11830 | -
(3R)-3-Hydroxybutanoyl-[acyl-carrier protein]:NADP+ oxidoreductase | (R)-3-Hydroxybutanoyl-[acyl-carrier protein] + NADP <-> Acetoacetyl-ACP + NADPH | cytosol | 1.1.1.100, 2.3.1.85, 2.3.1.86 | bdh:GV66_11465 or anp:FK178_04620 or poc:NCTC13071_02106 or vpn:A21D_00579 or pje:CRM71_11890 | -
3-oxo-dodecanoyl-[acyl-carrier protein] synthase | Decanoyl-ACP + Malonyl-acyl-carrierprotein- <-> CO2 + 3-oxododecanoyl-acp + ACP | cytosol | 2.3.1.179, 2.3.1.180, 2.3.1.41 | pje:CRM71_11840 or poc:NCTC13071_01070 or aok:A3BBH6_12050 or pfus:ADJ77_06470 or pje:CRM71_11830 | -
3-Oxo-Dodecanoyl-[Acyl-Carrier Protein] Reductase | D-3-Hydroxydodecanoyl-[acp] + NADP <-> 3-oxododecanoyl-acp + NADPH | cytosol | 1.1.1.100, 2.3.1.85, 2.3.1.86 | bdh:GV66_11465 or anp:FK178_04620 or poc:NCTC13071_02106 or vpn:A21D_00579 or pje:CRM71_11890 | -
3-Oxoacyl-[Acyl-Carrier-Protein] Synthase Homolog | hexadecanoyl-acp + H+ + Malonyl-acyl-carrierprotein- <-> 3-Oxostearoyl-[acp] + CO2 + ACP | cytosol | 2.3.1.-, 2.3.1.179, 2.3.1.41 | pje:CRM71_11840 or poc:NCTC13071_01070 or aok:A3BBH6_12050 or pfus:ADJ77_06470 or pje:CRM71_11830 | -
FabD | H+ + Malonyl-CoA + ACP <-> CoA + Malonyl-acyl-carrierprotein- | cytosol | 2.3.1.39, 2.3.1.85, 2.3.1.86 | pmz:HMPREF0659_A6909 | -
Acyl-Coenzyme A Ligase | Palmitate + ATP + CoA -> PPi + AMP + Palmitoyl-CoA + H+ | cytosol | 6.2.1.3 | pmz:HMPREF0659_A6701 or bgm:CAL15_20670 or poc:NCTC13071_01094 or pdn:HMPREF9137_0351 or ipo:Ilyop_2170 | -
Fatty-Acid Synthase | (R)-3-Hydroxyoctanoyl-[acyl-carrier protein] <-> (2E)-Octenoyl-[acp] + H2O | cytosol | 2.3.1.85, 2.3.1.86, 4.2.1.58 | poc:NCTC13071_01083 or pdn:HMPREF9137_0004 or cgn:OK18_06145 | -
Enoyl-[Acyl-Carrier-Protein] Reductase (Nadph) (N-C8:0) | NADPH + H+ + (2E)-Octenoyl-[acp] <-> NADP + Octanoyl-ACP | cytosol | 1.3.1.10, 1.3.1.39, 2.3.1.85 | pdn:HMPREF9137_0362 | -
Trans Oct-2-Enoyl-[Acp] Reductase | NAD + Octanoyl-ACP <-> NADH + H+ + (2E)-Octenoyl-[acp] | cytosol | 1.3.1.9, 2.3.1.86 | pdn:HMPREF9137_0362 | -
Fatty-Acid Synthase | D-3-Hydroxyhexanoyl-[acp] <-> (2E)-Hexenoyl-[acp] + H2O | cytosol | 2.3.1.85, 2.3.1.86, 4.2.1.58 | poc:NCTC13071_01083 or pdn:HMPREF9137_0004 or cgn:OK18_06145 | -
Enoyl-[Acyl-Carrier-Protein] Reductase (Nadph) (N-C6:0) | NADPH + H+ + (2E)-Hexenoyl-[acp] <-> NADP + Hexanoyl-ACP | cytosol | 1.3.1.10, 1.3.1.39, 2.3.1.85 | pdn:HMPREF9137_0362 | -
Trans Hex-2-Enoyl-[Acp]-Reductase | NAD + Hexanoyl-ACP <-> NADH + H+ + (2E)-Hexenoyl-[acp] | cytosol | 1.3.1.9, 2.3.1.86 | pdn:HMPREF9137_0362 | -
Fatty-Acid Synthase | (R)-3-Hydroxydecanoyl-[acyl-carrier protein] <-> (2E)-Decenoyl-[acp] + H2O + H+ | cytosol | 2.3.1.85, 2.3.1.86, 4.2.1.58 | poc:NCTC13071_01083 or pdn:HMPREF9137_0004 or cgn:OK18_06145 | -
2enoyl-acp reductase (c10:0) | NAD + Decanoyl-ACP <-> NADH + 2 H+ + (2E)-Decenoyl-[acp] | cytosol | 1.3.1.9, 2.3.1.86 | pdn:HMPREF9137_0362 | -
Enoyl-[Acyl-Carrier-Protein] Reductase (Nadph) (N-C10:0) | NADPH + 2 H+ + (2E)-Decenoyl-[acp] <-> NADP + Decanoyl-ACP | cytosol | 1.3.1.10, 2.3.1.85 | pdn:HMPREF9137_0362 | -
Crotonoyl-[Acyl-Carrier-Protein] Hydratase | (R)-3-Hydroxybutanoyl-[acyl-carrier protein] <-> But-2-enoyl-[acyl-carrier protein] + H2O | cytosol | 4.2.1.58 | poc:NCTC13071_01083 or pdn:HMPREF9137_0004 or cgn:OK18_06145 | -
2enoyl-acp reductase (c4:0) | NAD + Butyryl-ACP <-> NADH + 2 H+ + But-2-enoyl-[acyl-carrier protein] | cytosol | 1.3.1.9, 2.3.1.86 | pdn:HMPREF9137_0362 | -
Enoyl-[Acyl-Carrier-Protein] Reductase (Nadph) (N-C4:0) | NADPH + 2 H+ + But-2-enoyl-[acyl-carrier protein] <-> NADP + Butyryl-ACP | cytosol | 1.3.1.10 | pdn:HMPREF9137_0362 | -
Fatty-Acid Synthase | D-3-Hydroxydodecanoyl-[acp] <-> (2E)-Dodecenoyl-[acp] + H2O | cytosol | 2.3.1.85, 2.3.1.86, 4.2.1.58 | poc:NCTC13071_01083 or pdn:HMPREF9137_0004 or cgn:OK18_06145 | -
Trans Dodec-2-Enoyl-[Acp] Reductase | NAD + Dodecanoyl-ACP <-> NADH + 2 H+ + (2E)-Dodecenoyl-[acp] | cytosol | 1.3.1.9, 2.3.1.86 | pdn:HMPREF9137_0362 | -
Enoyl-[Acyl-Carrier-Protein] Reductase (Nadph) (N-C12:0) | NADPH + 2 H+ + (2E)-Dodecenoyl-[acp] <-> NADP + Dodecanoyl-ACP | cytosol | 1.3.1.10, 1.3.1.39, 2.3.1.85 | pdn:HMPREF9137_0362 | -
Fatty-Acid Synthase | HMA <-> (2E)-Tetradecenoyl-[acp] + H2O | cytosol | 2.3.1.85, 2.3.1.86, 4.2.1.59 | poc:NCTC13071_01083 or pdn:HMPREF9137_0004 or cgn:OK18_06145 | -
C-acyltransferase(decarboxylating, oxoacyl- and enoyl-reducing) | NAD + Myristoyl-ACP <-> NADH + 2 H+ + (2E)-Tetradecenoyl-[acp] | cytosol | 1.3.1.9, 2.3.1.86 | pdn:HMPREF9137_0362 | -
C-acyltransferase(decarboxylating, oxoacyl- and enoyl-reducing and | NADP + Myristoyl-ACP <-> NADPH + 2 H+ + (2E)-Tetradecenoyl-[acp] | cytosol | 1.3.1.10, 2.3.1.85 | pdn:HMPREF9137_0362 | -
Fatty-Acid Synthase | 2 H+ + R-3-hydroxypalmitoyl-acyl-carrierprotein- <-> (2E)-Hexadecenoyl-[acp] + H2O | cytosol | 2.3.1.85, 2.3.1.86, 4.2.1.61 | poc:NCTC13071_01083 or pdn:HMPREF9137_0004 or cgn:OK18_06145 | -
Hexadecanoyl-[Acyl-Carrier Protein:Malonyl-Coa | NADPH + H+ + (2E)-Hexadecenoyl-[acp] <-> NADP + hexadecanoyl-acp | cytosol | 1.3.1.10, 2.3.1.85 | pdn:HMPREF9137_0362 | -
2enoyl-acp reductase (c16:0) | NAD + hexadecanoyl-acp <-> NADH + H+ + (2E)-Hexadecenoyl-[acp] | cytosol | 1.3.1.9, 2.3.1.86 | pdn:HMPREF9137_0362 | -